Butanoate metabolism in Pelosinus fermentans JBW45
Subsystem of KBase model GCF_000271665.2, a genome-scale metabolic model of Pelosinus fermentans JBW45. It holds 5 reactions and 20 genes.
The model file names no subsystems; reactions are grouped by the subsystem or pathway that their identifiers have in BiGG, VMH, KEGG or MetaCyc, so a group may be only a fragment of its pathway.

reaction | equation | compartment | EC | gene rule | PMID
Butanoyl-CoA:acetate CoA-transferase | Acetate + Butyryl-CoA <=> Acetyl-CoA + Butyrate | cytosol | 2.8.3.8 | JBW_RS07025 and JBW_RS20395 and JBW_RS08940 and JBW_RS16185 and JBW_RS00370 and JBW_RS05710 | -
ATP:butanoate 1-phosphotransferase | ATP + Butyrate <=> ADP + Butanoylphosphate | cytosol | 2.7.2.7 | JBW_RS17095 | -
butanoyl-CoA:phosphate butanoyltransferase | Phosphate + Butyryl-CoA <=> CoA + Butanoylphosphate | cytosol | 2.3.1.19 | JBW_RS17090 | -
(R)-Malate:NAD+ oxidoreductase (decarboxylating) | NAD + D-Malate => NADH + CO2 + Pyruvate | cytosol | 1.1.1.83 | JBW_RS15435 | -
Acetoacetate:CoA ligase (AMP-forming) | ATP + CoA + Acetoacetate => PPi + AMP + H+ + Acetoacetyl-CoA | cytosol | 6.2.1.16 | JBW_RS13315 and JBW_RS06505 and JBW_RS23070 and JBW_RS22990 and JBW_RS00205 and JBW_RS03710 and JBW_RS20350 and JBW_RS23045 and JBW_RS17850 and JBW_RS06150 and JBW_RS23060 | -

Genes: JBW_RS07025, JBW_RS20395, JBW_RS08940, JBW_RS16185, JBW_RS00370, JBW_RS05710, JBW_RS15435, JBW_RS13315, JBW_RS06505, JBW_RS23070, JBW_RS22990, JBW_RS00205, JBW_RS03710, JBW_RS20350, JBW_RS23045, JBW_RS17850, JBW_RS06150, JBW_RS23060, JBW_RS17090, JBW_RS17095